AGORA2 Enterococcus faecium PC4 1: Tyrosine metabolism
Organism: Enterococcus faecium PC4 1
8 reactions and 17 genes.

reaction | equation | compartment | EC | gene rule | PMID
34DHOXPEGOX: 3, 4-Dihydroxyphenylethyleneglycol:NAD+ Oxidoreductase | 3,4-Dihydroxymandelaldehyde + H+ + NADH <-> 3,4-Dihydroxyphenylethyleneglycol + NAD+ | cytosol | 1.1.1.1 | WP_002292500.1 or CUO_RS11305 or WP_002313980.1 or CUO_RS14785 | -
3HLYTCL: 3-Hydroxy-L-Tyrosine Carboxy-Lyase | L-dopa + H+ -> CO2 + Dopamine | cytosol | 4.1.1.28 | 791161.5.1454.peg | -
PPND: prephenate dehydrogenase | NAD+ + Prephenate -> 3-(4-hydroxyphenyl)pyruvate + CO2 + NADH | cytosol | 1.3.1.12 | 791161.5.646_15.peg | -
34HPPORdc: 4-Hydroxyphenylpyruvate:oxygen oxidoreductase (decarboxylating) | 2 3-(4-hydroxyphenyl)pyruvate + O2 -> 2 4-hydroxyphenylacetate + 2 CO2 | cytosol | - | WP_002313922.1 or CUO_RS15220 | -
TYRTA: Tyrosine Transaminase | 2-Oxoglutarate + L-tyrosine <-> 3-(4-hydroxyphenyl)pyruvate + L-glutamate | cytosol | 2.6.1.1, 2.6.1.5, 2.6.1.57, 2.6.1.9 | 791161.5.1091_16_21.peg or 791161.5.1091_16_21.peg or 791161.5.1192_21.peg or 791161.5.1343_21.peg or 791161.5.888_21.peg or 791161.5.960_18.peg | -
PPND2: PrephenateNADP+ oxidoreductase(decarboxylating) | NADP+ + Prephenate -> 3-(4-hydroxyphenyl)pyruvate + CO2 + NADPH | cytosol | 1.3.1.13 | CUO_RS06950 | -
PTPT: ATP:[protein]-L-tyrosine O-phosphotransferase (receptor-type) | ATP + H+ + Protein tyrosine <-> Protein Tyrosine Phosphate + ADP | cytosol | - | WP_002316678.1 or WP_002309510.1 or WP_002320274.1 | -
TYRCBOX: L-Tyrosine Carboxy-Lyase | H+ + L-tyrosine -> CO2 + Tyramine | cytosol | 4.1.1.25, 4.1.1.28 | 791161.5.1454.peg | -

Genes: WP_002292500.1, CUO_RS11305, WP_002313980.1, CUO_RS14785, WP_002313922.1, CUO_RS15220, 791161.5.1454.peg, 791161.5.646_15.peg, CUO_RS06950, WP_002316678.1, WP_002309510.1, WP_002320274.1, 791161.5.1091_16_21.peg, 791161.5.1192_21.peg, 791161.5.1343_21.peg, 791161.5.888_21.peg, 791161.5.960_18.peg